AGORA2 Staphylococcus aureus M1394: Purine synthesis
Organism: Staphylococcus aureus M1394
11 reactions and 12 genes.

- N6-(1,2-Dicarboxyethyl)-AMP <=> AMP + Fumarate in the cytosol. adenylsuccinate lyase (EC 4.3.2.2), encoded by U93_RS04325.
- (S)-2-[5-Amino-1-(5-phospho-D-ribosyl)imidazole-4-carboxamido]succinate <=> 5-Amino-1-(5-Phospho-D-ribosyl)imidazole-4-carboxamide + Fumarate in the cytosol. adenylosuccinate lyase (EC 4.3.2.2), encoded by U93_RS04325.
- 10-Formyltetrahydrofolate + 5-Amino-1-(5-Phospho-D-ribosyl)imidazole-4-carboxamide <=> 5-Formamido-1-(5-phospho-D-ribosyl)imidazole-4-carboxamide + 5,6,7,8-Tetrahydrofolate in the cytosol. Phosphoribosylaminoimidazolecarboxamide Formyltransferase (EC 2.1.2.3), encoded by 1158492.3.1853_12.peg.
- Water + IMP <=> 5-Formamido-1-(5-phospho-D-ribosyl)imidazole-4-carboxamide in the cytosol. IMP Cyclohydrolase (EC 2.1.2.3, 3.5.4.10), encoded by 1158492.3.1853_12.peg.
- L-glutamine + Water + 5-Phospho-alpha-D-ribose 1-diphosphate => L-glutamate + Diphosphate + 5-Phospho-beta-D-ribosylamine in the cytosol. Glutamine Phosphoribosyldiphosphate Amidotransferase (EC 2.4.2.14), encoded by 1158492.3.1850.peg.
- ATP + Glycine + 5-Phospho-beta-D-ribosylamine => ADP + N1-(5-Phospho-D-ribosyl)glycinamide + proton + hydrogenphosphate in the cytosol. phosphoribosylglycinamide synthetase (EC 6.3.4.13), encoded by 1158492.3.1854.peg.
- 10-Formyltetrahydrofolate + N1-(5-Phospho-D-ribosyl)glycinamide => N2-Formyl-N1-(5-phospho-D-ribosyl)glycinamide + proton + 5,6,7,8-Tetrahydrofolate in the cytosol. phosphoribosylglycinamide formyltransferase, irreversible (EC 2.1.2.2), encoded by 1158492.3.1852_3.peg.
- ATP + N2-Formyl-N1-(5-phospho-D-ribosyl)glycinamide + L-glutamine + Water => ADP + 2-(Formamido)-N1-(5-phospho-D-ribosyl)acetamidine + L-glutamate + proton + hydrogenphosphate in the cytosol. Phosphoribosylformylglycinamidine Synthase (EC 6.3.5.3), encoded by 1158492.3.1847_7.peg or 1158492.3.1848_6.peg or 1158492.3.1849_5.peg.
- ATP + 2-(Formamido)-N1-(5-phospho-D-ribosyl)acetamidine => ADP + 5-amino-1-(5-phospho-D-ribosyl)imidazole + 2 proton + hydrogenphosphate in the cytosol. phosphoribosylaminoimidazole synthase (EC 6.3.3.1), encoded by 1158492.3.1851_8.peg.
- 5-amino-1-(5-phospho-D-ribosyl)imidazole + ATP + Bicarbonate => 5-amino-1-(5-phospho-D-ribosyl)imidazole-4-carboxylate + ADP + proton + hydrogenphosphate in the cytosol. Phosphoribosylaminoimidazole carboxylase (EC 4.1.1.21), encoded by 1158492.3.1844_22.peg or 1158492.3.1845_15.peg.
- 5-amino-1-(5-phospho-D-ribosyl)imidazole-4-carboxylate + L-aspartate + ATP => (S)-2-[5-Amino-1-(5-phospho-D-ribosyl)imidazole-4-carboxamido]succinate + ADP + proton + hydrogenphosphate in the cytosol. phosphoribosylaminoimidazolesuccinocarboxamide synthase (EC 6.3.2.6), encoded by 1158492.3.1846_10.peg.